# Cardiolipin Biosynthesis CL(10:0/15:0/i-15:0/i-24:0) (SMP0178031)

Organism: Homo sapiens
Category: Metabolite Pathway / Metabolic

## Summary
Cardiolipin (CL) is an important component of the inner mitochondrial membrane where it constitutes about 20% of the total lipid composition. It is essential for the optimal function of numerous enzymes that are involved in mitochondrial energy metabolism (Wikipedia). Cardiolipin biosynthesis occurs mainly in the mitochondria, but there also exists an alternative synthesis route for CDP-diacylglycerol that takes place in the endoplasmic reticulum. This second route may supplement this pathway. All membrane-localized enzymes are coloured dark green in the image. First, dihydroxyacetone phosphate (or glycerone phosphate) from glycolysis is used by the cytosolic enzyme glycerol-3-phosphate dehydrogenase [NAD(+)] to synthesize sn-glycerol 3-phosphate. Second, the mitochondrial outer membrane enzyme glycerol-3-phosphate acyltransferase esterifies an acyl-group to the sn-1 position of sn-glycerol 3-phosphate to form 1-acyl-sn-glycerol 3-phosphate (lysophosphatidic acid or LPA). Third, the enzyme 1-acyl-sn-glycerol-3-phosphate acyltransferase converts LPA into phosphatidic acid (PA or 1,2-diacyl-sn-glycerol 3-phosphate) by esterifying an acyl-group to the sn-2 position of the glycerol backbone. PA is then transferred to the inner mitochondrial membrane to continue cardiolipin synthesis. Fourth, magnesium-dependent phosphatidate cytidylyltransferase catalyzes the conversion of PA into CDP-diacylglycerol. Fifth, CDP-diacylglycerol--glycerol-3-phosphate 3-phosphatidyltransferase synthesizes phosphatidylglycerophosphate (PGP). Sixth, phosphatidylglycerophosphatase and protein-tyrosine phosphatase dephosphorylates PGP to form phosphatidylglycerol (PG). Last, cardiolipin synthase catalyzes the synthesis of cardiolipin by transferring a phosphatidyl group from a second CDP-diacylglycerol to PG. It requires a divalent metal cation cofactor.

## Reactions among these elements
1. Dihydroxyacetone phosphate + NADH => Glycerol 3-phosphate + NAD; catalysed by Glycerol-3-phosphate dehydrogenase [NAD(+)], cytoplasmic (GPD1)
2. Decanoyl-CoA + Glycerol 3-phosphate => Coenzyme A + LysoPA(10:0/0:0); catalysed by Glycerol-3-phosphate acyltransferase (GPAM), glycerol-3-phosphate acyltransferase
3. LysoPA(10:0/0:0) + Pentadecanoyl-CoA => Coenzyme A + PA(10:0/15:0); catalysed by 1-Acyl-sn-glycerol-3-phosphate acyltransferase epsilon

## Proteins
Glycerol-3-phosphate dehydrogenase [NAD(+)], cytoplasmic (GPD1, P21695); 1-Acyl-sn-glycerol-3-phosphate acyltransferase epsilon (AGPAT5, Q9NUQ2); Phosphatidate cytidylyltransferase 2 (CDS2, O95674); CDP-diacylglycerol--glycerol-3-phosphate 3-phosphatidyltransferase, mitochondrial (PGS1, Q32NB8); Phosphatidylglycerophosphatase and protein-tyrosine phosphatase 1 (PTPMT1, Q8WUK0); Cardiolipin synthase (CRLS1, Q9UJA2); Glycerol-3-phosphate acyltransferase

## Genes in the diagram
GPAM

## Metabolites
CDP-DG(10:0/15:0); CDP-DG(i-15:0/i-24:0); Coenzyme A; Cytidine monophosphate; Cytidine triphosphate; Decanoyl-CoA; Dihydroxyacetone phosphate; Glycerol 3-phosphate; Hydrogen Ion; LysoPA(10:0/0:0); NAD; NADH; PA(10:0/15:0); Pentadecanoyl-CoA; PG(16:0/16:0); PGP(10:0/15:0); Phosphate; Pyrophosphate; Water

## References
PMID 16678169, PMID 21173190, PMID 22409430, PMID 16460752, PMID 24549054, PMID 7772607, PMID 14702039, PMID 17974005